AGORA2 Coprobacillus sp D7: Exchange/demand reaction
Organism: Coprobacillus sp D7
108 reactions and 110 genes.

reaction | equation | compartment | EC | gene rule | PMID
DM_atp_c_: Demand for ATP, Cytosolic | ATP + H2O → ADP + H+ + phosphate | cytosol | - | - | -
dreplication: DNA replication | → DNA replication | cytosol | - | (556270.3.peg.1222 and 556270.3.peg.1223 and 556270.3.peg.1307 and 556270.3.peg.1332 and 556270.3.peg.1514 and 556270.3.peg.1528 and 556270.3.peg.1540 and 556270.3.peg.1707 and 556270.3.peg.2179 and 556270.3.peg.2229 and 556270.3.peg.2512 and 556270.3.peg.2513 and 556270.3.peg.2516 and 556270.3.peg.2517 and 556270.3.peg.2538 and 556270.3.peg.2542 and 556270.3.peg.2862 and 556270.3.peg.2863 and 556270.3.peg.3033 and 556270.3.peg.3034 and 556270.3.peg.3071 and 556270.3.peg.395 and 556270.3.peg.505 and 556270.3.peg.837) or (556270.3.peg.1222 and 556270.3.peg.1223 and 556270.3.peg.1307 and 556270.3.peg.1332 and 556270.3.peg.1514 and 556270.3.peg.1528 and 556270.3.peg.1707 and 556270.3.peg.2179 and 556270.3.peg.2229 and 556270.3.peg.2512 and 556270.3.peg.2513 and 556270.3.peg.2516 and 556270.3.peg.2517 and 556270.3.peg.2538 and 556270.3.peg.2542 and 556270.3.peg.2862 and 556270.3.peg.2863 and 556270.3.peg.3033 and 556270.3.peg.3034 and 556270.3.peg.3071 and 556270.3.peg.395 and 556270.3.peg.505) | -
pbiosynthesis: Protein biosynthesis | → Protein biosynthesis | cytosol | - | (556270.3.peg.1031 and 556270.3.peg.1032 and 556270.3.peg.1033 and 556270.3.peg.1041 and 556270.3.peg.1042 and 556270.3.peg.1114 and 556270.3.peg.1115 and 556270.3.peg.1191 and 556270.3.peg.1288 and 556270.3.peg.1299 and 556270.3.peg.1301 and 556270.3.peg.1317 and 556270.3.peg.1336 and 556270.3.peg.1378 and 556270.3.peg.1389 and 556270.3.peg.1410 and 556270.3.peg.1484 and 556270.3.peg.1485 and 556270.3.peg.1493 and 556270.3.peg.1519 and 556270.3.peg.1523 and 556270.3.peg.1531 and 556270.3.peg.1720 and 556270.3.peg.1724 and 556270.3.peg.1903 and 556270.3.peg.1907 and 556270.3.peg.1924 and 556270.3.peg.1996 and 556270.3.peg.1997 and 556270.3.peg.2044 and 556270.3.peg.2062 and 556270.3.peg.2075 and 556270.3.peg.2105 and 556270.3.peg.2145 and 556270.3.peg.2163 and 556270.3.peg.2187 and 556270.3.peg.2188 and 556270.3.peg.223 and 556270.3.peg.2511 and 556270.3.peg.2526 and 556270.3.peg.2549 and 556270.3.peg.2662 and 556270.3.peg.2663 and 556270.3.peg.2664 and 556270.3.peg.2665 and 556270.3.peg.2666 and 556270.3.peg.2667 and 556270.3.peg.2668 and 556270.3.peg.2669 and 556270.3.peg.2670 and 556270.3.peg.2671 and 556270.3.peg.2672 and 556270.3.peg.2673 and 556270.3.peg.2674 and 556270.3.peg.2675 and 556270.3.peg.2676 and 556270.3.peg.2677 and 556270.3.peg.2678 and 556270.3.peg.2679 and 556270.3.peg.2680 and 556270.3.peg.2681 and 556270.3.peg.2682 and 556270.3.peg.2687 and 556270.3.peg.2688 and 556270.3.peg.2689 and 556270.3.peg.2691 and 556270.3.peg.2867 and 556270.3.peg.2868 and 556270.3.peg.356 and 556270.3.peg.357 and 556270.3.peg.504 and 556270.3.peg.554 and 556270.3.peg.673 and 556270.3.peg.836 and 556270.3.peg.838 and 556270.3.peg.866) or (556270.3.peg.1031 and 556270.3.peg.1032 and 556270.3.peg.1033 and 556270.3.peg.1041 and 556270.3.peg.1042 and 556270.3.peg.1191 and 556270.3.peg.1288 and 556270.3.peg.1299 and 556270.3.peg.1301 and 556270.3.peg.1317 and 556270.3.peg.1378 and 556270.3.peg.1389 and 556270.3.peg.1410 and 556270.3.peg.1484 and 556270.3.peg.1485 and 556270.3.peg.1493 and 556270.3.peg.1519 and 556270.3.peg.1523 and 556270.3.peg.1531 and 556270.3.peg.1720 and 556270.3.peg.1724 and 556270.3.peg.1903 and 556270.3.peg.1907 and 556270.3.peg.1924 and 556270.3.peg.1996 and 556270.3.peg.1997 and 556270.3.peg.2044 and 556270.3.peg.2062 and 556270.3.peg.2075 and 556270.3.peg.2105 and 556270.3.peg.2145 and 556270.3.peg.2163 and 556270.3.peg.2187 and 556270.3.peg.2188 and 556270.3.peg.223 and 556270.3.peg.2511 and 556270.3.peg.2526 and 556270.3.peg.2549 and 556270.3.peg.2662 and 556270.3.peg.2663 and 556270.3.peg.2664 and 556270.3.peg.2665 and 556270.3.peg.2666 and 556270.3.peg.2667 and 556270.3.peg.2668 and 556270.3.peg.2669 and 556270.3.peg.2670 and 556270.3.peg.2671 and 556270.3.peg.2672 and 556270.3.peg.2673 and 556270.3.peg.2674 and 556270.3.peg.2675 and 556270.3.peg.2676 and 556270.3.peg.2677 and 556270.3.peg.2678 and 556270.3.peg.2679 and 556270.3.peg.2680 and 556270.3.peg.2681 and 556270.3.peg.2682 and 556270.3.peg.2687 and 556270.3.peg.2688 and 556270.3.peg.2689 and 556270.3.peg.2691 and 556270.3.peg.2867 and 556270.3.peg.2868 and 556270.3.peg.356 and 556270.3.peg.357 and 556270.3.peg.504 and 556270.3.peg.673 and 556270.3.peg.836 and 556270.3.peg.838 and 556270.3.peg.866) | -
rtranscription: RNA transcription | → RNA transcription | cytosol | - | 556270.3.peg.1035 and 556270.3.peg.1036 and 556270.3.peg.1064 and 556270.3.peg.1522 and 556270.3.peg.1542 and 556270.3.peg.1708 and 556270.3.peg.2343 and 556270.3.peg.2510 and 556270.3.peg.2690 and 556270.3.peg.38 | -
Boundary reactions, cytosol, leaves the system: 2-(Hydroxymethyl)phenol; Hydroquinone; Biotin; teichuronic acid (GlcA + GalNac, 45 repeating unit).
Boundary reactions, cytosol, both ways: 4,5-dihydroxy-2,3-pentanedione; Produced biomass.
Boundary reactions, extracellular space, both ways: 7-Aminoclonazepam; Acetate; Acetaldehyde; N-acetyl-D-glucosamine; L-alanyl-L-aspartate; L-alanyl-L-glutamine; L-alanyl-L-glutamate; L-alanylglycine; L-alanyl-L-histidine; L-alanyl-L-leucine; L-alanyl-L-threonine; 7-Amino Nitrozepam; L-arabinose; Arbutin; Biotin; Butyrate; calcium(2+); Cadmium; cellobiose; L-cysteinylglycine; Chloramphenicol; Chloride; Carbon dioxide; Co2+; chromate; Cu2+; Clonazepam; Dextrin; Gemcitabine; 2,2-Difluorodeoxyuridine; Ethanol; Fe2+; Fe3+; Ferrichrome; Formate; D-Fructose; D-Galactose; D-glucose; L-glutamate; Glycyl-L-asparagine; Glycyl-L-aspartate; glycine betaine; Glycerol 3-phosphate; Gly-Cys; Glycyl-L-glutamine; Glycyl-L-glutamate; Glycylleucine; Glycyl-L-methionine; Glycylphenylalanine; Glycylproline; Glycyl-L-tyrosine; proton; Water; Hg2+; Hypoxanthine; L-isoleucine; Isobutyrate, 2-Methylpropanoate; potassium; D-lactate; L-lactate; Lactulose; Lactose; L-leucine; Maltose; D-Mannose; mannotriose (beta-1,4); Melibiose; D-Methionine; L-methionine; L-methionyl-L-alanine; L-Methionine Sulfoxide; magnesium; Mn2+; Sodium; Nicotinate; Nitrosochloramphenicol; Ammonium; Nitrazepam, Benzalin, Neozepam; O2; Lead; L-phenylalanine; hydrogenphosphate; (R)-Pantothenate; Phenylpropanoate; L-proline; Putrescine; Riboflavin; Salicin; sulfate; Spermidine; Stachyose; Sucrose; Trehalose; L-tyrosine; uracil; L-valine; Xanthine; Zinc.